Pyrimidine synthesis in Helicobacter pylori v225d
Subsystem of AGORA2 Helicobacter pylori v225d, a genome-scale metabolic model of Helicobacter pylori v225d, version 2.01. It holds 10 reactions and 12 genes.
Reactions are grouped by the subsystem they have in other AGORA2 strains.

1. Carbamoyl-Phosphate Synthase (Glutamine-Hydrolysing) (CBPS), EC 6.3.5.5
   2 ATP + L-glutamine + Water + Bicarbonate -> 2 ADP + Carbamoyl phosphate + L-glutamate + 2 proton + hydrogenphosphate  (cytoplasm)
   Genes: 637913.3.1249_4.peg or 637913.3.932_1.peg

2. aspartate carbamoyltransferase (ASPCT), EC 2.1.3.2
   L-aspartate + Carbamoyl phosphate -> N-Carbamoyl-L-aspartate + proton + hydrogenphosphate  (cytoplasm)
   Genes: 637913.3.382_5.peg

3. Dihydroorotase (DHORTS), EC 3.5.2.3
   (S)-dihydroorotate + Water <-> N-Carbamoyl-L-aspartate + proton  (cytoplasm)
   Genes: 637913.3.585_6.peg

4. CTP Synthase (Glutamine) (CTPS2), EC 6.3.4.2
   ATP + L-glutamine + Water + UTP -> ADP + CTP + L-glutamate + 2 proton + hydrogenphosphate  (cytoplasm)
   Genes: 637913.3.365_19.peg

5. dihydoorotic acid dehydrogenase (quinone8) (DHORD2), EC 1.3.5.2
   (S)-dihydroorotate + Ubiquinone-8 -> Orotate + Ubiquinol-8  (cytoplasm)
   Genes: 637913.3.455_7.peg

6. Orotidine-5-phosphate pyrophosphate phosphoribosyltransferase (OROTPT), EC 2.4.2.10
   Orotate + 5-Phospho-alpha-D-ribose 1-diphosphate -> Orotidine 5-phosphate + Diphosphate  (cytoplasm)
   Genes: 637913.3.1271_13.peg

7. Orotidine-5-Phosphate Decarboxylase (OMPDC), EC 4.1.1.23
   proton + Orotidine 5-phosphate -> Carbon dioxide + UMP  (cytoplasm)
   Genes: 637913.3.5_14.peg

8. dihydroorotic acid (menaquinone-8) (DHORD5), EC 1.3.5.2
   (S)-dihydroorotate + Menaquinone 8 -> Menaquinol 8 + Orotate  (cytoplasm)
   Genes: 637913.3.455_7.peg

9. thymidine kinase GTPThymidine (TMDK2), EC 2.7.1.21
   GTP + Thymidine -> dTMP + GDP + proton  (cytoplasm)

10. yUMP synthetase (YUMPS), EC 4.2.1.70
   alpha-D-Ribose 5-phosphate + uracil <-> Water + Pseudouridine 5-phosphate  (cytoplasm)
   Genes: (unknown gene and HPV225_RS05175) or unknown genes and HPV225_RS07280 and (HPV225_RS03550 or HPV225_RS01690) and unknown gene)